Biosynthesis of amino acids - Cryobacterium arcticum
KEGG pathway cart01230
Organism: Cryobacterium arcticum (Prokaryotes > Bacteria > Actinomycetota > Cryobacterium)
The steps and any description are KEGG's general ones. This genome's genes are matched to them by orthology.
Class: Pathway map

[Valine/isoleucine biosynthesis, pyruvate => valine / 2-oxobutanoate => isoleucine (module M00019, complete in this genome)]
Step 1: Pyruvate => (S)-2-Acetolactate. (S)-2-Acetolactate + CO2 <=> 2 Pyruvate (R00226, EC 2.2.1.6). Catalysed by acetolactate synthase I/II/III large subunit: PA27867_0966, PA27867_2251; acetolactate synthase I/III small subunit: PA27867_2250.
Step 2: (S)-2-Acetolactate <=> 3-Hydroxy-3-methyl-2-oxobutanoic acid (R05071, EC 1.1.1.86). Catalysed by ketol-acid reductoisomerase: PA27867_2249.
Step 3: 3-Hydroxy-3-methyl-2-oxobutanoic acid => (R)-2,3-Dihydroxy-3-methylbutanoate. (R)-2,3-Dihydroxy-3-methylbutanoate + NADP+ <=> 3-Hydroxy-3-methyl-2-oxobutanoic acid + NADPH + H+ (R04440, EC 1.1.1.86). Catalysed by ketol-acid reductoisomerase: PA27867_2249.
- Alternative to steps 2-3: (S)-2-Acetolactate => (R)-2,3-Dihydroxy-3-methylbutanoate. (R)-2,3-Dihydroxy-3-methylbutanoate + NADP+ <=> (S)-2-Acetolactate + NADPH + H+ (R04439, EC 1.1.1.86). Catalysed by ketol-acid reductoisomerase: PA27867_2249.
Step 4: (R)-2,3-Dihydroxy-3-methylbutanoate => 3-Methyl-2-oxobutanoic acid. (R)-2,3-Dihydroxy-3-methylbutanoate <=> 3-Methyl-2-oxobutanoic acid + H2O (R04441, EC 4.2.1.9). Catalysed by dihydroxy-acid dehydratase: PA27867_2252.
Step 5: 3-Methyl-2-oxobutanoic acid <=> L-Valine. L-Valine + 2-Oxoglutarate <=> 3-Methyl-2-oxobutanoic acid + L-Glutamate (R01214, EC 2.6.1.42). Catalysed by branched-chain amino acid aminotransferase: PA27867_2240.
Step 6: New starting compound: 2-Oxobutanoate => (S)-2-Aceto-2-hydroxybutanoate. Pyruvate + 2-Oxobutanoate <=> (S)-2-Aceto-2-hydroxybutanoate + CO2 (R08648, EC 2.2.1.6). Catalysed by acetolactate synthase I/II/III large subunit: PA27867_0966, PA27867_2251; acetolactate synthase I/III small subunit: PA27867_2250.
Step 7: (S)-2-Aceto-2-hydroxybutanoate <=> (R)-3-Hydroxy-3-methyl-2-oxopentanoate (R05069, EC 1.1.1.86). Catalysed by ketol-acid reductoisomerase: PA27867_2249.
Step 8: (R)-3-Hydroxy-3-methyl-2-oxopentanoate => (R)-2,3-Dihydroxy-3-methylpentanoate. (R)-2,3-Dihydroxy-3-methylpentanoate + NADP+ <=> (R)-3-Hydroxy-3-methyl-2-oxopentanoate + NADPH + H+ (R05068, EC 1.1.1.86). Catalysed by ketol-acid reductoisomerase: PA27867_2249.
Step 9: (R)-2,3-Dihydroxy-3-methylpentanoate => (S)-3-Methyl-2-oxopentanoic acid. (R)-2,3-Dihydroxy-3-methylpentanoate <=> (S)-3-Methyl-2-oxopentanoic acid + H2O (R05070, EC 4.2.1.9). Catalysed by dihydroxy-acid dehydratase: PA27867_2252.
Step 10: (S)-3-Methyl-2-oxopentanoic acid <=> L-Isoleucine. L-Isoleucine + 2-Oxoglutarate <=> (S)-3-Methyl-2-oxopentanoic acid + L-Glutamate (R02199, EC 2.6.1.42). Catalysed by branched-chain amino acid aminotransferase: PA27867_2240.

[Lysine biosynthesis, succinyl-DAP pathway, aspartate => lysine (module M00016, complete in this genome)]
Step 1: L-Aspartate => 4-Phospho-L-aspartate. ATP + L-Aspartate <=> ADP + 4-Phospho-L-aspartate (R00480, EC 2.7.2.4). Catalysed by aspartate kinase: PA27867_0449.
Step 2: 4-Phospho-L-aspartate => L-Aspartate 4-semialdehyde. L-Aspartate 4-semialdehyde + Orthophosphate + NADP+ <=> 4-Phospho-L-aspartate + NADPH + H+ (R02291, EC 1.2.1.11). Catalysed by aspartate-semialdehyde dehydrogenase: PA27867_0450.
Step 3: L-Aspartate 4-semialdehyde => (2S,4S)-4-Hydroxy-2,3,4,5-tetrahydrodipicolinate. L-Aspartate 4-semialdehyde + Pyruvate <=> (2S,4S)-4-Hydroxy-2,3,4,5-tetrahydrodipicolinate + H2O (R10147, EC 4.3.3.7). Catalysed by 4-hydroxy-tetrahydrodipicolinate synthase: PA27867_1139, PA27867_3112.
Step 4: (2S,4S)-4-Hydroxy-2,3,4,5-tetrahydrodipicolinate => 2,3,4,5-Tetrahydrodipicolinate. 2,3,4,5-Tetrahydrodipicolinate + NAD+ + H2O <=> (2S,4S)-4-Hydroxy-2,3,4,5-tetrahydrodipicolinate + NADH + H+ (R04198, EC 1.17.1.8). Catalysed by 4-hydroxy-tetrahydrodipicolinate reductase: PA27867_1132. Alternatively: 2,3,4,5-Tetrahydrodipicolinate + NADP+ + H2O <=> (2S,4S)-4-Hydroxy-2,3,4,5-tetrahydrodipicolinate + NADPH + H+ (R04199, EC 1.17.1.8). Catalysed by 4-hydroxy-tetrahydrodipicolinate reductase: PA27867_1132.
Step 5: 2,3,4,5-Tetrahydrodipicolinate => N-Succinyl-2-L-amino-6-oxoheptanedioate. Succinyl-CoA + 2,3,4,5-Tetrahydrodipicolinate + H2O <=> CoA + N-Succinyl-2-L-amino-6-oxoheptanedioate (R04365, EC 2.3.1.117). Catalysed by 2,3,4,5-tetrahydropyridine-2,6-dicarboxylate N-succinyltransferase: PA27867_1019.
Step 6: N-Succinyl-2-L-amino-6-oxoheptanedioate => N-Succinyl-LL-2,6-diaminoheptanedioate. N-Succinyl-LL-2,6-diaminoheptanedioate + 2-Oxoglutarate <=> N-Succinyl-2-L-amino-6-oxoheptanedioate + L-Glutamate (R04475, EC 2.6.1.17). Catalysed by acetylornithine/N-succinyldiaminopimelate aminotransferase: PA27867_1181; N-succinyldiaminopimelate aminotransferase: PA27867_0921.
Step 7: N-Succinyl-LL-2,6-diaminoheptanedioate => LL-2,6-Diaminoheptanedioate. N-Succinyl-LL-2,6-diaminoheptanedioate + H2O <=> Succinate + LL-2,6-Diaminoheptanedioate (R02734, EC 3.5.1.18). Catalysed by succinyl-diaminopimelate desuccinylase: PA27867_1020, PA27867_3199.
Step 8: LL-2,6-Diaminoheptanedioate <=> meso-2,6-Diaminoheptanedioate (R02735, EC 5.1.1.7). Catalysed by diaminopimelate epimerase: PA27867_1153.
Step 9: meso-2,6-Diaminoheptanedioate => L-Lysine. meso-2,6-Diaminoheptanedioate <=> L-Lysine + CO2 (R00451, EC 4.1.1.20). Catalysed by diaminopimelate decarboxylase: PA27867_0808.

[Methionine biosynthesis, aspartate => homoserine => methionine (module M00017, complete in this genome)]
Step 1: L-Aspartate => 4-Phospho-L-aspartate. Reaction R00480 (PA27867_0449), as in step 1 of module M00016.
Step 2: 4-Phospho-L-aspartate => L-Aspartate 4-semialdehyde. Reaction R02291 (PA27867_0450), as in step 2 of module M00016.
Step 3: L-Aspartate 4-semialdehyde => L-Homoserine. L-Homoserine + NAD+ <=> L-Aspartate 4-semialdehyde + NADH + H+ (R01773, EC 1.1.1.3). Catalysed by homoserine dehydrogenase: PA27867_0809. Alternatively: L-Homoserine + NADP+ <=> L-Aspartate 4-semialdehyde + NADPH + H+ (R01775, EC 1.1.1.3). Catalysed by homoserine dehydrogenase: PA27867_0809.
Step 4: L-Homoserine => O-Succinyl-L-homoserine. Succinyl-CoA + L-Homoserine <=> CoA + O-Succinyl-L-homoserine (R01777, EC 2.3.1.46). Catalysed by homoserine O-acetyltransferase/O-succinyltransferase: PA27867_0714.
Step 5: O-Succinyl-L-homoserine => L-Cystathionine. O-Succinyl-L-homoserine + L-Cysteine <=> L-Cystathionine + Succinate (R03260, EC 2.5.1.48). Catalysed by cystathionine gamma-synthase: PA27867_0340.
Step 6: From the product of step 3: L-Homoserine => O-Phospho-L-homoserine. ATP + L-Homoserine <=> ADP + O-Phospho-L-homoserine (R01771, EC 2.7.1.39). Catalysed by homoserine kinase: PA27867_0811.
Step 7: O-Phospho-L-homoserine => L-Cystathionine. Reaction R13363. No gene is listed for this step.
Step 8: L-Cystathionine => L-Homocysteine. L-Cystathionine + H2O <=> L-Homocysteine + Ammonia + Pyruvate (R01286, EC 4.4.1.13). Catalysed by cysteine-S-conjugate beta-lyase: PA27867_2209.
Step 9: L-Homocysteine => L-Methionine. 5-Methyltetrahydropteroyltri-L-glutamate + L-Homocysteine <=> Tetrahydropteroyltri-L-glutamate + L-Methionine (R04405, EC 2.1.1.14). Catalysed by 5-methyltetrahydropteroyltriglutamate--homocysteine methyltransferase: PA27867_1157, PA27867_2214.

[Histidine biosynthesis, PRPP => histidine (module M00026, complete in this genome)]
Step 1: 5-Phospho-alpha-D-ribose 1-diphosphate => 1-(5-Phospho-D-ribosyl)-ATP. 1-(5-Phospho-D-ribosyl)-ATP + Diphosphate <=> ATP + 5-Phospho-alpha-D-ribose 1-diphosphate (R01071, EC 2.4.2.17). Catalysed by ATP phosphoribosyltransferase: PA27867_1836.
Step 2: 1-(5-Phospho-D-ribosyl)-ATP => Phosphoribosyl-AMP. 1-(5-Phospho-D-ribosyl)-ATP + H2O <=> Phosphoribosyl-AMP + Diphosphate (R04035, EC 3.6.1.31). Catalysed by phosphoribosyl-ATP pyrophosphohydrolase: PA27867_1837.
Step 3: Phosphoribosyl-AMP => 5-(5-Phospho-D-ribosylaminoformimino)-1-(5-phosphoribosyl)-imidazole-4-carboxamide. Phosphoribosyl-AMP + H2O <=> 5-(5-Phospho-D-ribosylaminoformimino)-1-(5-phosphoribosyl)-imidazole-4-carboxamide (R04037, EC 3.5.4.19). Catalysed by phosphoribosyl-AMP cyclohydrolase: PA27867_1834.
Step 4: 5-(5-Phospho-D-ribosylaminoformimino)-1-(5-phosphoribosyl)-imidazole-4-carboxamide <=> N-(5'-Phospho-D-1'-ribulosylformimino)-5-amino-1-(5''-phospho-D-ribosyl)-4-imidazolecarboxamide (R04640, EC 5.3.1.16). Catalysed by phosphoribosyl isomerase A: PA27867_1163.
Step 5: N-(5'-Phospho-D-1'-ribulosylformimino)-5-amino-1-(5''-phospho-D-ribosyl)-4-imidazolecarboxamide => D-erythro-1-(Imidazol-4-yl)glycerol 3-phosphate. N-(5'-Phospho-D-1'-ribulosylformimino)-5-amino-1-(5''-phospho-D-ribosyl)-4-imidazolecarboxamide + L-Glutamine <=> D-erythro-1-(Imidazol-4-yl)glycerol 3-phosphate + 1-(5'-Phosphoribosyl)-5-amino-4-imidazolecarboxamide + L-Glutamate (R04558, EC 4.3.2.10). Catalysed by imidazole glycerol-phosphate synthase subunit HisF: PA27867_1835; imidazole glycerol-phosphate synthase subunit HisH: PA27867_1162.
Step 6: D-erythro-1-(Imidazol-4-yl)glycerol 3-phosphate => 3-(Imidazol-4-yl)-2-oxopropyl phosphate. D-erythro-1-(Imidazol-4-yl)glycerol 3-phosphate <=> 3-(Imidazol-4-yl)-2-oxopropyl phosphate + H2O (R03457, EC 4.2.1.19). Catalysed by imidazoleglycerol-phosphate dehydratase: PA27867_1161.
Step 7: 3-(Imidazol-4-yl)-2-oxopropyl phosphate => L-Histidinol phosphate. L-Histidinol phosphate + 2-Oxoglutarate <=> 3-(Imidazol-4-yl)-2-oxopropyl phosphate + L-Glutamate (R03243, EC 2.6.1.9). Catalysed by histidinol-phosphate aminotransferase: PA27867_1160, PA27867_3795.
Step 8: L-Histidinol phosphate => L-Histidinol. L-Histidinol phosphate + H2O <=> L-Histidinol + Orthophosphate (R03013, EC 3.1.3.15). Catalysed by histidinol-phosphatase: PA27867_2301.
Step 9: L-Histidinol => L-Histidinal. L-Histidinol + NAD+ <=> L-Histidinal + NADH + H+ (R03012, EC 1.1.1.23). Catalysed by histidinol dehydrogenase: PA27867_1597.
Step 10: L-Histidinal => L-Histidine. L-Histidinal + H2O + NAD+ <=> L-Histidine + NADH + H+ (R01163, EC 1.1.1.23). Catalysed by histidinol dehydrogenase: PA27867_1597.

[Shikimate pathway, phosphoenolpyruvate + erythrose-4P => chorismate (module M00022, complete in this genome)]
Step 1: Phosphoenolpyruvate + D-Erythrose 4-phosphate => 2-Dehydro-3-deoxy-D-arabino-heptonate 7-phosphate. Phosphoenolpyruvate + D-Erythrose 4-phosphate + H2O <=> 2-Dehydro-3-deoxy-D-arabino-heptonate 7-phosphate + Orthophosphate (R01826, EC 2.5.1.54). Catalysed by 3-deoxy-7-phosphoheptulonate synthase: PA27867_1568.
Step 2: 2-Dehydro-3-deoxy-D-arabino-heptonate 7-phosphate => 3-Dehydroquinate. 2-Dehydro-3-deoxy-D-arabino-heptonate 7-phosphate <=> 3-Dehydroquinate + Orthophosphate (R03083, EC 4.2.3.4). Catalysed by 3-dehydroquinate synthase: PA27867_1862.
Step 3: 3-Dehydroquinate => 3-Dehydroshikimate. 3-Dehydroquinate <=> 3-Dehydroshikimate + H2O (R03084, EC 4.2.1.10). Catalysed by 3-dehydroquinate dehydratase II: PA27867_1857.
Step 4: 3-Dehydroshikimate => Shikimate. Shikimate + NADP+ <=> 3-Dehydroshikimate + NADPH + H+ (R02413, EC 1.1.1.25). Catalysed by shikimate dehydrogenase: PA27867_0112.
Step 5: Shikimate => Shikimate 3-phosphate. ATP + Shikimate <=> ADP + Shikimate 3-phosphate (R02412, EC 2.7.1.71). Catalysed by shikimate kinase: PA27867_1863.
Step 6: Shikimate 3-phosphate => 5-O-(1-Carboxyvinyl)-3-phosphoshikimate. Phosphoenolpyruvate + Shikimate 3-phosphate <=> Orthophosphate + 5-O-(1-Carboxyvinyl)-3-phosphoshikimate (R03460, EC 2.5.1.19). Catalysed by 3-phosphoshikimate 1-carboxyvinyltransferase: PA27867_0691.
Step 7: 5-O-(1-Carboxyvinyl)-3-phosphoshikimate => Chorismate. 5-O-(1-Carboxyvinyl)-3-phosphoshikimate <=> Chorismate + Orthophosphate (R01714, EC 4.2.3.5). Catalysed by chorismate synthase: PA27867_1864.

[Glycolysis, core module involving three-carbon compounds (module M00002, complete in this genome)]
Step 1: Glycerone phosphate <=> D-Glyceraldehyde 3-phosphate. D-Glyceraldehyde 3-phosphate <=> Glycerone phosphate (R01015, EC 5.3.1.1). Catalysed by triosephosphate isomerase (TIM): PA27867_1809.
Step 2: D-Glyceraldehyde 3-phosphate <=> 3-Phospho-D-glyceroyl phosphate. D-Glyceraldehyde 3-phosphate + Orthophosphate + NAD+ <=> 3-Phospho-D-glyceroyl phosphate + NADH + H+ (R01061, EC 1.2.1.12). Catalysed by glyceraldehyde 3-phosphate dehydrogenase (phosphorylating): PA27867_1300, PA27867_1811.
Step 3: 3-Phospho-D-glyceroyl phosphate <=> 3-Phospho-D-glycerate. ATP + 3-Phospho-D-glycerate <=> ADP + 3-Phospho-D-glyceroyl phosphate (R01512, EC 2.7.2.3). Catalysed by phosphoglycerate kinase: PA27867_1810.
Step 4: 3-Phospho-D-glycerate <=> 2-Phospho-D-glycerate. 2-Phospho-D-glycerate <=> 3-Phospho-D-glycerate (R01518, EC 5.4.2.11). Catalysed by 2,3-bisphosphoglycerate-dependent phosphoglycerate mutase: PA27867_2813, PA27867_3395.
Step 5: 2-Phospho-D-glycerate <=> Phosphoenolpyruvate. 2-Phospho-D-glycerate <=> Phosphoenolpyruvate + H2O (R00658, EC 4.2.1.11). Catalysed by enolase 1/2/3: PA27867_2361.
Step 6: Phosphoenolpyruvate => Pyruvate. ATP + Pyruvate <=> ADP + Phosphoenolpyruvate (R00200, EC 2.7.1.40). Catalysed by pyruvate kinase: PA27867_1824.

[Ornithine biosynthesis, glutamate => ornithine (module M00028, complete in this genome)]
Step 1: L-Glutamate => N-Acetyl-L-glutamate. Acetyl-CoA + L-Glutamate <=> CoA + N-Acetyl-L-glutamate (R00259, EC 2.3.1.1). Catalysed by amino-acid N-acetyltransferase: PA27867_3129; glutamate N-acetyltransferase / amino-acid N-acetyltransferase: PA27867_1179.
Step 2: N-Acetyl-L-glutamate => N-Acetyl-L-glutamate 5-phosphate. ATP + N-Acetyl-L-glutamate <=> ADP + N-Acetyl-L-glutamate 5-phosphate (R02649, EC 2.7.2.8). Catalysed by acetylglutamate kinase: PA27867_1180.
Step 3: N-Acetyl-L-glutamate 5-phosphate => N-Acetyl-L-glutamate 5-semialdehyde. N-Acetyl-L-glutamate 5-semialdehyde + Orthophosphate + NADP+ <=> N-Acetyl-L-glutamate 5-phosphate + NADPH + H+ (R03443, EC 1.2.1.38). Catalysed by N-acetyl-gamma-glutamyl-phosphate reductase: PA27867_1178.
Step 4: N-Acetyl-L-glutamate 5-semialdehyde => N-Acetylornithine. N-Acetylornithine + 2-Oxoglutarate <=> N-Acetyl-L-glutamate 5-semialdehyde + L-Glutamate (R02283, EC 2.6.1.11). Catalysed by acetylornithine/N-succinyldiaminopimelate aminotransferase: PA27867_1181.
Step 5: N-Acetylornithine => L-Ornithine. N-Acetylornithine + L-Glutamate <=> L-Ornithine + N-Acetyl-L-glutamate (R02282, EC 2.3.1.35). Catalysed by glutamate N-acetyltransferase / amino-acid N-acetyltransferase: PA27867_1179.

[Pentose phosphate pathway, non-oxidative phase, fructose-6P => ribose-5P (module M00007, complete in this genome)]
Step 1: D-Fructose 6-phosphate + D-Glyceraldehyde 3-phosphate <=> D-Erythrose 4-phosphate + D-Xylulose 5-phosphate (R01067, EC 2.2.1.1). Catalysed by transketolase: PA27867_1801, PA27867_2592.
Step 2: D-Erythrose 4-phosphate + D-Fructose 6-phosphate <=> Sedoheptulose 7-phosphate + D-Glyceraldehyde 3-phosphate. Sedoheptulose 7-phosphate + D-Glyceraldehyde 3-phosphate <=> D-Erythrose 4-phosphate + D-Fructose 6-phosphate (R08575, EC 2.2.1.2). Catalysed by transaldolase: PA27867_1802.
Step 3: Sedoheptulose 7-phosphate + D-Glyceraldehyde 3-phosphate <=> D-Ribose 5-phosphate + D-Xylulose 5-phosphate (R01641, EC 2.2.1.1). Catalysed by transketolase: PA27867_1801, PA27867_2592.
Step 4: D-Xylulose 5-phosphate <=> D-Ribulose 5-phosphate. D-Ribulose 5-phosphate <=> D-Xylulose 5-phosphate (R01529, EC 5.1.3.1). Catalysed by ribulose-phosphate 3-epimerase: PA27867_1838.
Step 5: D-Ribulose 5-phosphate <=> D-Ribose 5-phosphate. D-Ribose 5-phosphate <=> D-Ribulose 5-phosphate (R01056, EC 5.3.1.6). Catalysed by ribose 5-phosphate isomerase B: PA27867_1986.

[Formaldehyde assimilation, ribulose monophosphate pathway (module M00345, complete in this genome)]
Step 1: D-Ribulose 5-phosphate + Formaldehyde <=> D-arabino-Hex-3-ulose 6-phosphate (R05338, EC 4.1.2.43). Catalysed by 3-hexulose-6-phosphate synthase: PA27867_0095.
Step 2: D-arabino-Hex-3-ulose 6-phosphate <=> D-Fructose 6-phosphate (R05339, EC 5.3.1.27). Catalysed by 6-phospho-3-hexuloisomerase: PA27867_0094.
Step 3: D-Fructose 6-phosphate <=> D-Fructose 1,6-bisphosphate. ATP + D-Fructose 6-phosphate <=> ADP + D-Fructose 1,6-bisphosphate (R00756, EC 2.7.1.11). Catalysed by 6-phosphofructokinase 2: PA27867_1382; ATP-dependent phosphofructokinase / diphosphate-dependent phosphofructokinase: PA27867_1060.
Step 4: D-Fructose 1,6-bisphosphate <=> D-Glyceraldehyde 3-phosphate. D-Fructose 1,6-bisphosphate <=> Glycerone phosphate + D-Glyceraldehyde 3-phosphate (R01068, EC 4.1.2.13). Catalysed by fructose-bisphosphate aldolase, class II: PA27867_2325.

[Serine biosynthesis, glycerate-3P => serine (module M00020, complete in this genome)]
Step 1: 3-Phospho-D-glycerate <=> 3-Phosphonooxypyruvate. 3-Phospho-D-glycerate + NAD+ <=> 3-Phosphonooxypyruvate + NADH + H+ (R01513, EC 1.1.1.95). Catalysed by D-3-phosphoglycerate dehydrogenase / 2-oxoglutarate reductase: PA27867_2243.
Step 2: 3-Phosphonooxypyruvate <=> O-Phospho-L-serine. O-Phospho-L-serine + 2-Oxoglutarate <=> 3-Phosphonooxypyruvate + L-Glutamate (R04173, EC 2.6.1.52). Catalysed by phosphoserine aminotransferase: PA27867_2777.
Step 3: O-Phospho-L-serine => L-Serine. O-Phospho-L-serine + H2O <=> L-Serine + Orthophosphate (R00582, EC 3.1.3.3). Catalysed by phosphoserine phosphatase: PA27867_1787.

[Citrate cycle, first carbon oxidation, oxaloacetate => 2-oxoglutarate (module M00010, complete in this genome)]
Step 1: Oxaloacetate + Acetyl-CoA => Citrate. Citrate + CoA <=> Acetyl-CoA + H2O + Oxaloacetate (R00351, EC 2.3.3.1, 2.3.3.5). Catalysed by citrate synthase: PA27867_1018, PA27867_3405; 2-methylcitrate synthase: PA27867_0724.
Step 2: Citrate => Isocitrate. Citrate <=> cis-Aconitate + H2O (R01325, EC 4.2.1.3). Catalysed by aconitate hydratase: PA27867_1911. Then: Isocitrate <=> cis-Aconitate + H2O (R01900, EC 4.2.1.3). Catalysed by aconitate hydratase: PA27867_1911. Alternatively: Citrate <=> Isocitrate (R01324, EC 4.2.1.3). Catalysed by aconitate hydratase: PA27867_1911.
Step 3: Isocitrate => 2-Oxoglutarate. Isocitrate + NADP+ <=> Oxalosuccinate + NADPH + H+ (R01899, EC 1.1.1.42). Catalysed by isocitrate dehydrogenase: PA27867_2865. Then: Oxalosuccinate <=> 2-Oxoglutarate + CO2 (R00268, EC 1.1.1.42). Catalysed by isocitrate dehydrogenase: PA27867_2865. Alternatively: Isocitrate + NADP+ <=> 2-Oxoglutarate + CO2 + NADPH + H+ (R00267, EC 1.1.1.42). Catalysed by isocitrate dehydrogenase: PA27867_2865.

[Proline biosynthesis, glutamate => proline (module M00015, complete in this genome)]
Step 1: L-Glutamate => L-Glutamyl 5-phosphate. ATP + L-Glutamate <=> ADP + L-Glutamyl 5-phosphate (R00239, EC 2.7.2.11). Catalysed by glutamate 5-kinase: PA27867_1945.
Step 2: L-Glutamyl 5-phosphate => L-Glutamate 5-semialdehyde. L-Glutamate 5-semialdehyde + Orthophosphate + NADP+ <=> L-Glutamyl 5-phosphate + NADPH + H+ (R03313, EC 1.2.1.41). Catalysed by glutamate-5-semialdehyde dehydrogenase: PA27867_1944.
Step 3: L-Glutamate 5-semialdehyde => (S)-1-Pyrroline-5-carboxylate. L-Glutamate 5-semialdehyde <=> (S)-1-Pyrroline-5-carboxylate + H2O (R03314). Non-enzymatic.
Step 4: (S)-1-Pyrroline-5-carboxylate => L-Proline. L-Proline + NADP+ <=> (S)-1-Pyrroline-5-carboxylate + NADPH + H+ (R01251, EC 1.5.1.2). Catalysed by pyrroline-5-carboxylate reductase: PA27867_0224.

[Arginine biosynthesis, ornithine => arginine (module M00844, complete in this genome)]
Step 1: Carbamoyl phosphate + L-Ornithine => L-Citrulline. Carbamoyl phosphate + L-Ornithine <=> Orthophosphate + L-Citrulline (R01398, EC 2.1.3.3). Catalysed by ornithine carbamoyltransferase: PA27867_1182.
Step 2: L-Citrulline + L-Aspartate => N-(L-Arginino)succinate. ATP + L-Citrulline + L-Aspartate <=> AMP + Diphosphate + N-(L-Arginino)succinate (R01954, EC 6.3.4.5). Catalysed by argininosuccinate synthase: PA27867_1183.
Step 3: N-(L-Arginino)succinate => L-Arginine + Fumarate. N-(L-Arginino)succinate <=> Fumarate + L-Arginine (R01086, EC 4.3.2.1). Catalysed by argininosuccinate lyase: PA27867_1184.

[Cysteine biosynthesis, serine => cysteine (module M00021, complete in this genome)]
Step 1: L-Serine => O-Acetyl-L-serine. L-Serine + Acetyl-CoA <=> O-Acetyl-L-serine + CoA (R00586, EC 2.3.1.30). Catalysed by serine O-acetyltransferase: PA27867_0817.
Step 2: O-Acetyl-L-serine + Hydrogen sulfide => L-Cysteine. O-Acetyl-L-serine + Hydrogen sulfide <=> L-Cysteine + Acetate (R00897, EC 2.5.1.47). Catalysed by cysteine synthase: PA27867_0818.

[Tryptophan biosynthesis, chorismate => tryptophan (module M00023, partly present)]
Step 1: Chorismate => Anthranilate. Chorismate + Ammonia <=> Anthranilate + Pyruvate + H2O (R00985, EC 4.1.3.27). Catalysed by anthranilate synthase component I: PA27867_1833. Alternatively: Chorismate + L-Glutamine <=> Anthranilate + Pyruvate + L-Glutamate (R00986, EC 4.1.3.27). Catalysed by anthranilate synthase component I: PA27867_1833.
Step 2: Anthranilate => N-(5-Phospho-D-ribosyl)anthranilate. N-(5-Phospho-D-ribosyl)anthranilate + Diphosphate <=> Anthranilate + 5-Phospho-alpha-D-ribose 1-diphosphate (R01073, EC 2.4.2.18). Catalysed by anthranilate phosphoribosyltransferase: PA27867_1725.
Step 3: N-(5-Phospho-D-ribosyl)anthranilate <=> 1-(2-Carboxyphenylamino)-1-deoxy-D-ribulose 5-phosphate (R03509, EC 5.3.1.24). Catalysed by phosphoribosyl isomerase A: PA27867_1163.
Step 4: 1-(2-Carboxyphenylamino)-1-deoxy-D-ribulose 5-phosphate => Indoleglycerol phosphate. 1-(2-Carboxyphenylamino)-1-deoxy-D-ribulose 5-phosphate <=> Indoleglycerol phosphate + CO2 + H2O (R03508, EC 4.1.1.48). Catalysed by indole-3-glycerol phosphate synthase: PA27867_1830.
Step 5: Indoleglycerol phosphate => L-Tryptophan. L-Serine + Indoleglycerol phosphate <=> L-Tryptophan + D-Glyceraldehyde 3-phosphate + H2O (R02722, EC 4.2.1.20). Catalysed by tryptophan synthase alpha chain: PA27867_1828; tryptophan synthase beta chain: PA27867_1829.

[Phenylalanine biosynthesis, chorismate => phenylpyruvate => phenylalanine (module M00024, partly present)]
Step 1: Chorismate <=> Prephenate (R01715, EC 5.4.99.5). Catalysed by chorismate mutase: PA27867_3240.
Step 2: Prephenate => Phenylpyruvate. Prephenate <=> Phenylpyruvate + H2O + CO2 (R01373, EC 4.2.1.51). Catalysed by prephenate dehydratase: PA27867_0189.
Step 3: Phenylpyruvate => L-Phenylalanine. L-Phenylalanine + 2-Oxoglutarate <=> Phenylpyruvate + L-Glutamate (R00694, EC 2.6.1.1, 2.6.1.9). Catalysed by aspartate aminotransferase: PA27867_0298; histidinol-phosphate aminotransferase: PA27867_1160, PA27867_3795.

[Tyrosine biosynthesis, chorismate => HPP => tyrosine (module M00025, partly present)]
Step 1: Chorismate => Prephenate. Reaction R01715 (PA27867_3240), as in step 1 of module M00024.
Step 2: Prephenate => 3-(4-Hydroxyphenyl)pyruvate. Prephenate + NAD+ <=> 3-(4-Hydroxyphenyl)pyruvate + CO2 + NADH + H+ (R01728, EC 1.3.1.12). Catalysed by prephenate dehydrogenase: PA27867_1205.
Step 3: 3-(4-Hydroxyphenyl)pyruvate => L-Tyrosine. L-Tyrosine + 2-Oxoglutarate <=> 3-(4-Hydroxyphenyl)pyruvate + L-Glutamate (R00734, EC 2.6.1.1, 2.6.1.9). Catalysed by aspartate aminotransferase: PA27867_0298; histidinol-phosphate aminotransferase: PA27867_1160, PA27867_3795.

[Isoleucine biosynthesis, pyruvate => 2-oxobutanoate (module M00535, partly present)]
Step 1: Pyruvate => (R)-2-Methylmalate. Reaction R07399. No gene is listed for this step.
Step 2: (R)-2-Methylmalate => 2-Methylmaleate. (R)-2-Methylmalate <=> 2-Methylmaleate + H2O (R03896, EC 4.2.1.35). Catalysed by 3-isopropylmalate/(R)-2-methylmalate dehydratase large subunit: PA27867_2143; 3-isopropylmalate/(R)-2-methylmalate dehydratase small subunit: PA27867_2142.
Step 3: 2-Methylmaleate => D-erythro-3-Methylmalate. 2-Methylmaleate + H2O <=> D-erythro-3-Methylmalate (R03898, EC 4.2.1.35). Catalysed by 3-isopropylmalate/(R)-2-methylmalate dehydratase large subunit: PA27867_2143; 3-isopropylmalate/(R)-2-methylmalate dehydratase small subunit: PA27867_2142.
Step 4: D-erythro-3-Methylmalate => 2-Oxobutanoate. 2-Oxobutanoate + CO2 + NADH + H+ <=> D-erythro-3-Methylmalate + NAD+ (R00994, EC 1.1.1.85). Catalysed by 3-isopropylmalate dehydrogenase: PA27867_2241.

[Cysteine biosynthesis, methionine => cysteine (module M00609, partly present)]
Step 1: L-Methionine => S-Adenosyl-L-methionine. Orthophosphate + Diphosphate + S-Adenosyl-L-methionine <=> ATP + L-Methionine + H2O (R00177, EC 2.5.1.6). Catalysed by S-adenosylmethionine synthetase: PA27867_1842.
Step 2: S-Adenosyl-L-methionine => S-Adenosyl-L-homocysteine. Reaction R10404. No gene is listed for this step.
Step 3: S-Adenosyl-L-homocysteine => S-Ribosyl-L-homocysteine. S-Adenosyl-L-homocysteine + H2O <=> S-Ribosyl-L-homocysteine + Adenine (R00194, EC 3.2.2.9). Catalysed by adenosylhomocysteine nucleosidase: PA27867_0029.
Step 4: S-Ribosyl-L-homocysteine => L-Homocysteine. S-Ribosyl-L-homocysteine <=> (S)-4,5-Dihydroxypentane-2,3-dione + L-Homocysteine (R01291, EC 4.4.1.21). Catalysed by S-ribosylhomocysteine lyase: PA27867_0028.
Step 5: L-Homocysteine => L-Cystathionine. Reaction R10305. No gene is listed for this step.
Step 6: L-Cystathionine => L-Cysteine. Reaction R01001. No gene is listed for this step.

[Further reactions]
- L-Threonine => 2-Oxobutanoate. L-Threonine <=> 2-Oxobutanoate + Ammonia (R00996, EC 4.3.1.19). Catalysed by threonine dehydratase: PA27867_2341.
- L-Arginine => L-Ornithine + Urea. L-Arginine + H2O <=> L-Ornithine + Urea (R00551, EC 3.5.3.1). Catalysed by arginase: PA27867_0743.
- O-Phospho-L-homoserine => L-Threonine. O-Phospho-L-homoserine + H2O <=> L-Threonine + Orthophosphate (R01466, EC 4.2.3.1). Catalysed by threonine synthase: PA27867_0810.
- L-Arogenate => L-Phenylalanine. L-Arogenate <=> L-Phenylalanine + H2O + CO2 (R00691, EC 4.2.1.51). Catalysed by prephenate dehydratase: PA27867_0189.
- L-Serine + L-Homocysteine => L-Cystathionine. L-Serine + L-Homocysteine <=> L-Cystathionine + H2O (R01290, EC 4.2.1.22). Catalysed by cystathionine beta-synthase: PA27867_0339.
- D-Ribose 5-phosphate => 5-Phospho-alpha-D-ribose 1-diphosphate. ATP + D-Ribose 5-phosphate <=> AMP + 5-Phospho-alpha-D-ribose 1-diphosphate (R01049, EC 2.7.6.1). Catalysed by ribose-phosphate pyrophosphokinase: PA27867_2375.
- Pyruvate => Oxaloacetate. ATP + Pyruvate + HCO3- <=> ADP + Orthophosphate + Oxaloacetate (R00344, EC 6.4.1.1). Catalysed by pyruvate carboxylase: PA27867_1562.
- 3-Methyl-2-oxobutanoic acid => alpha-Isopropylmalate. alpha-Isopropylmalate + CoA <=> Acetyl-CoA + 3-Methyl-2-oxobutanoic acid + H2O (R01213, EC 2.3.3.13). Catalysed by 2-isopropylmalate synthase: PA27867_1647.
- alpha-Isopropylmalate => (2R,3S)-3-Isopropylmalate. (2R,3S)-3-Isopropylmalate <=> alpha-Isopropylmalate (R10170, EC 4.2.1.33). Catalysed by 3-isopropylmalate/(R)-2-methylmalate dehydratase large subunit: PA27867_2143; 3-isopropylmalate/(R)-2-methylmalate dehydratase small subunit: PA27867_2142.
- (2R,3S)-3-Isopropylmalate => 4-Methyl-2-oxopentanoate. (2R,3S)-3-Isopropylmalate + NAD+ <=> 4-Methyl-2-oxopentanoate + CO2 + NADH + H+ (R10052, EC 1.1.1.85). Catalysed by 3-isopropylmalate dehydrogenase: PA27867_2241.
- L-Aspartate <=> Oxaloacetate. L-Aspartate + 2-Oxoglutarate <=> Oxaloacetate + L-Glutamate (R00355, EC 2.6.1.1). Catalysed by aspartate aminotransferase: PA27867_0298.
- L-Aspartate => L-Asparagine. ATP + L-Aspartate + L-Glutamine + H2O <=> AMP + Diphosphate + L-Asparagine + L-Glutamate (R00578, EC 6.3.5.4). Catalysed by asparagine synthase (glutamine-hydrolysing): PA27867_3160.
- L-Glutamate => L-Glutamine. ATP + L-Glutamate + Ammonia <=> ADP + Orthophosphate + L-Glutamine (R00253, EC 6.3.1.2). Catalysed by glutamine synthetase: PA27867_1377, PA27867_1693, PA27867_1695.
- L-Glutamine => L-Glutamate. 2 L-Glutamate + NADP+ <=> L-Glutamine + 2-Oxoglutarate + NADPH + H+ (R00114, EC 1.4.1.13). Catalysed by glutamate synthase (NADPH) large chain: PA27867_1826.
- L-Threonine <=> Glycine. L-Threonine <=> Glycine + Acetaldehyde (R00751, EC 4.1.2.48). Catalysed by threonine aldolase: PA27867_3454.
- Glycine <=> L-Serine. 5,10-Methylenetetrahydrofolate + Glycine + H2O <=> Tetrahydrofolate + L-Serine (R00945, EC 2.1.2.1). Catalysed by glycine hydroxymethyltransferase: PA27867_2850.
- L-Serine => Pyruvate. L-Serine <=> Pyruvate + Ammonia (R00220, EC 4.3.1.17, 4.3.1.19). Catalysed by L-serine dehydratase: PA27867_2406; threonine dehydratase: PA27867_2341.
- (S)-1-Pyrroline-5-carboxylate => L-Proline. L-Proline + NAD+ <=> (S)-1-Pyrroline-5-carboxylate + NADH + H+ (R01248, EC 1.5.1.2). Catalysed by pyrroline-5-carboxylate reductase: PA27867_0224.
- O-Phospho-L-serine => L-Cysteine. O-Phospho-L-serine + Hydrogen sulfide <=> L-Cysteine + Orthophosphate (R07274, EC 2.5.1.47). Catalysed by cysteine synthase: PA27867_0818.
- L-Histidinol => L-Histidine. L-Histidinol + 2 NAD+ + H2O <=> L-Histidine + 2 NADH + 2 H+ (R01158, EC 1.1.1.23). Catalysed by histidinol dehydrogenase: PA27867_1597.
- L-Leucine <=> 4-Methyl-2-oxopentanoate. L-Leucine + 2-Oxoglutarate <=> 4-Methyl-2-oxopentanoate + L-Glutamate (R01090, EC 2.6.1.42). Catalysed by branched-chain amino acid aminotransferase: PA27867_2240.

[Modules complete in this genome]
- Valine/isoleucine biosynthesis, pyruvate => valine / 2-oxobutanoate => isoleucine (M00019)
- Serine biosynthesis, glycerate-3P => serine (M00020)
- Cysteine biosynthesis, serine => cysteine (M00021)
- Shikimate pathway, phosphoenolpyruvate + erythrose-4P => chorismate (M00022)
- Histidine biosynthesis, PRPP => histidine (M00026)
- Ornithine biosynthesis, glutamate => ornithine (M00028)
- Formaldehyde assimilation, ribulose monophosphate pathway (M00345)
- Citrate cycle, first carbon oxidation, oxaloacetate => 2-oxoglutarate (M00010)
- Glycolysis, core module involving three-carbon compounds (M00002)
- PRPP biosynthesis, ribose-5P => PRPP (M00005)
- Pentose phosphate pathway, non-oxidative phase, fructose-6P => ribose-5P (M00007)
- Proline biosynthesis, glutamate => proline (M00015)
- Lysine biosynthesis, succinyl-DAP pathway, aspartate => lysine (M00016)
- Methionine biosynthesis, aspartate => homoserine => methionine (M00017)
- Threonine biosynthesis, aspartate => homoserine => threonine (M00018)
- Isoleucine biosynthesis, threonine => 2-oxobutanoate => isoleucine (M00570)
- Leucine biosynthesis, 2-oxoisovalerate => 2-oxoisocaproate (M00432)
- Arginine biosynthesis, ornithine => arginine (M00844)
